Cecum.out.p_ctg.gfa.seq.fa.len.circular.fa.120 (ParkinsonLab/ChickenGIT_modeling): UDP-N-acetylmuramoyl-pentapeptide biosynthesis I (meso-diaminopimelate containing)
Organism: an organism or community that the file does not name
10 reactions and 9 genes.

- L-Glutamate ⇌ D-Glutamate in the cytosol. glutamate racemase (EC 5.1.1.3), encoded by Cecum_out_p_ctg_gfa_seq_fa_len_circular__303572_302805.
- ATP + D-Glutamate + UDP-N-acetylmuramoyl-L-alanine → Phosphate + H+ + ADP + UDP-N-acetylmuramoyl-L-alanyl-D-glutamate in the cytosol. UDP-N-acetylmuramoyl-L-alanine:D-glutamate ligase(ADP-forming) (EC 6.3.2.9), encoded by Cecum_out_p_ctg_gfa_seq_fa_len_circular__1126282_1127664.
- ATP + UDP-N-acetylmuramoyl-L-alanyl-D-glutamate + meso-2,6-Diaminopimelate → Phosphate + H+ + ADP + UDP-N-acetylmuramoyl-L-alanyl-D-gamma-glutamyl-meso-2-6-diaminopimelate in the cytosol. UDP-N-acetylmuramoyl-L-alanyl-D-glutamate:(L)-meso-2,6-diaminoheptanedioate gamma-ligase (ADP-forming) (EC 6.3.2.13), encoded by Cecum_out_p_ctg_gfa_seq_fa_len_circular__483214_481760.
- ATP + Ala-Ala + UDP-N-acetylmuramoyl-L-alanyl-D-gamma-glutamyl-meso-2-6-diaminopimelate → Phosphate + H+ + ADP + UDP-N-acetylmuramoyl-L-alanyl-D-glutamyl-6-carboxy-L-lysyl-D-alanyl- D-alanine in the cytosol. UDP-N-acetylmuramoyl-L-alanyl-D-glutamyl-meso-2,6-diaminoheptanedioate:D-alanyl-D-alanine ligase(ADP-forming) (EC 6.3.2.10), encoded by Cecum_out_p_ctg_gfa_seq_fa_len_circular__686338_685139.
- Phosphoenolpyruvate + UDP-N-acetylglucosamine → Phosphate + UDP-N-acetylglucosamine enolpyruvate in the cytosol. Phosphoenolpyruvate:UDP-N-acetyl-D-glucosamine 1-carboxyvinyl-transferase (EC 2.5.1.7), encoded by Cecum_out_p_ctg_gfa_seq_fa_len_circular__647733_648989 or Cecum_out_p_ctg_gfa_seq_fa_len_circular__892482_893711.
- H+ + NADH + UDP-N-acetylglucosamine enolpyruvate → NAD + UDP-MurNAc in the cytosol. UDP-N-acetylmuramate:NADP+ oxidoreductase (EC 1.3.1.98, 1.1.1.158), encoded by Cecum_out_p_ctg_gfa_seq_fa_len_circular__1892179_1891289.
- ATP + L-Alanine + UDP-MurNAc → Phosphate + H+ + ADP + UDP-N-acetylmuramoyl-L-alanine in the cytosol. UDP-N-acetylmuramate:L-alanine ligase (ADP-forming) (EC 6.3.2.8), encoded by Cecum_out_p_ctg_gfa_seq_fa_len_circular__1341733_1340393.
- H+ + NADPH + UDP-N-acetylglucosamine enolpyruvate → NADP + UDP-MurNAc in the cytosol. UDP-N-acetylmuramate:NADP+ oxidoreductase (EC 1.3.1.98, 1.1.1.158), encoded by Cecum_out_p_ctg_gfa_seq_fa_len_circular__1892179_1891289.
- ATP + 2 D-Alanine → Phosphate + H+ + ADP + Ala-Ala in the cytosol. D-AlanineD-Alanine ligase (ADP-forming) (EC 6.3.2.4), encoded by Cecum_out_p_ctg_gfa_seq_fa_len_circular__684949_683915.
- ATP + Ala-Ala + UDP-N-acetylmuramoyl-L-alanyl-D-glutamyl-L-lysine → Phosphate + H+ + ADP + UDP-N-acetylmuramoyl-L-alanyl-D-glutamyl-L-lysyl-D-alanyl-D-alanine in the cytosol. UDP-N-acetylmuramoyl-L-alanyl-D-glutamyl-L-lysine:alanyl-D-alanine ligase (ADP-forming) (EC 6.3.2.10), encoded by Cecum_out_p_ctg_gfa_seq_fa_len_circular__686338_685139.